Vitamin A metabolism in Escherichia coli 5412
Subsystem of AGORA2 Escherichia coli 5412, a genome-scale metabolic model of Escherichia coli 5412, version 2.01. It holds 4 reactions and 10 genes.

reaction | equation | compartment | EC | gene rule | PMID
Retinol Dehydrogenase (All-Trans) | NAD+ + All-trans-Retinol ⇌ H+ + NADH + All-trans-Retinal | cytosol | 1.1.1.1, 1.1.1.105 | WP_000700830.1 or EC5412_RS00875 or EC5412_RS17035 or EC5412_RS04500 or EC5412_RS23085 or EC5412_RS15575 | -
Retinol Isomerase (11-Cis) | All-trans-Retinol ⇌ 11-cis-retinol | cytosol | 5.2.1.7 | WP_001216325.1 | -
Long-Chain-Alcohol O-Fatty-Acyltransferase | Palmitoyl-CoA (n-C16:0CoA) + 11-cis-retinol ⇌ 11-Cis-Retinyl-Palmitate + CoA | cytosol | 2.3.1.75, 2.3.1.76, 2.3.1.135 | WP_000086716.1 or WP_000582946.1 or EC5412_RS10760 | -
Acyl-CoA:retinol O-acyltransferase | Acyl coenzyme A + All-trans-Retinol ⇌ Retinyl Ester + CoA + H+ | cytosol | - | WP_000582946.1 or EC5412_RS10760 or WP_000086716.1 | -